bsub (cdanielmachado/carveme): Cell wall
Organism: Bacillus subtilis subsp. subtilis str. 168
8 reactions and 11 genes.
The model file names no subsystems; reactions are grouped by the subsystem or pathway that their identifiers have in BiGG, VMH, KEGG or MetaCyc, so a group may be only a fragment of its pathway.

1. Lipoteichoic acid synthesis  n24   linked  glucose substituted
   2400 CDPglycerol + Diglucosyl 1 2 diacylglycerol + 2400 UDPglucose => 2400 CMP + 4800 H+ + Lipoteichoic acid n24 linked glucose substituted + 2400 UDP  (cytosol)

2. Lipoteichoic acid synthesis  n24   linked  N acetylglucosamine substituted
   2400 CDPglycerol + Diglucosyl 1 2 diacylglycerol + 2400 UDP-N-acetyl-D-glucosamine => 2400 CMP + 4800 H+ + Lipoteichoic acid n24 linked N acetyl D glucosamine + 2400 UDP  (cytosol)

3. Lipoteichoic acid synthesis  n24   unliked  D alanine substituted
   2400 D-Alanine + 2400 ATP + 2400 CDPglycerol + Diglucosyl 1 2 diacylglycerol + 2400 H2O => 2400 AMP + 2400 CMP + 4800 H+ + Lipoteichoic acid n24 linked D alanine substituted + 2400 Diphosphate  (cytosol)
   Genes: dltA and dltB and dltC and dltD

4. Lipoteichoic acid synthesis  n24   linked  unsubstituted
   2400 CDPglycerol + Diglucosyl 1 2 diacylglycerol => 2400 CMP + 2400 H+ + Lipoteichoic acid n24 linked unsubstituted  (cytosol)

5. Peptidoglycan subunit synthesis
   Undecaprenyl-diphospho-N-acetylmuramoyl-(N-acetylglucosamine)-L-ala-D-glu-meso-2,6-diaminopimeloyl-D-ala-D-ala => H+ + Peptidoglycan subunit of Bacillus subtilis + Undecaprenyl diphosphate  (cytosol)

6. Glycerol teichoic acid  n45   unlinked  unsubstituted
   45 CDPglycerol + UDP-N-acetyl-D-glucosamine + UDP-N-acetyl-D-mannosamine => 45 CMP + Glycerol teichoic acid n45 unlinked unsubstituted + 46 H+ + UDP + UMP  (cytosol)
   Genes: tagO and tagH and tagG and tagF and tagA and tagB

7. Glycerol teichoic acid  n45   unlinked  D ala substituted
   45 D-Alanine + 45 ATP + 45 CDPglycerol + 45 H2O + UDP-N-acetyl-D-glucosamine + UDP-N-acetyl-D-mannosamine => 45 AMP + 45 CMP + Glycerol teichoic acid n45 unlinked D ala substituted + 91 H+ + 45 Diphosphate + UDP + UMP  (cytosol)
   Genes: tagO and tagH and tagG and tagF and tagA and tagB and dltA and dltB and dltC and dltD

8. Glycerol teichoic acid  n45   unlinked  glucose substituted
   45 CDPglycerol + H2O + UDP-N-acetyl-D-glucosamine + UDP-N-acetyl-D-mannosamine + 45 UDPglucose => 45 CMP + Glycerol teichoic acid n45 unlinked glucose substituted + 91 H+ + 46 UDP + UMP  (cytosol)
   Genes: tagO and tagH and tagG and tagF and tagE and tagA and tagB